One subsystem of results_no_weight_file (opencobra/cobratoolbox), a genome-scale metabolic model of Escherichia coli str. K-12 substr. MG1655: 6 reactions.
The model file names no subsystems; reactions are grouped by the subsystem or pathway that their identifiers have in BiGG, VMH, KEGG or MetaCyc, so a group may be only a fragment of its pathway.

reaction | equation | compartment | EC | gene rule | PMID
N1-Acetylspermidine:oxygen oxidoreductase (deaminating) | H2O + O2 + N1-Acetylspermine <=> h2o2 + spmd + 3-Acetamidopropanal | cytosol | - | - | -
N1-acetylspermidine:oxygen oxidoreductase (3-acetamidopropanal-forming) | H2O + O2 + N1-Acetylspermidine <=> h2o2 + ptrc + 3-Acetamidopropanal | cytosol | - | - | -
N1-Acetylspermidine:oxygen oxidoreductase (deaminating) | H2O + O2 + N1-Acetylspermine <=> h2o2 + spmd + 3-Acetamidopropanal | extracellular space | - | - | -
N1-acetylspermidine:oxygen oxidoreductase (3-acetamidopropanal-forming) | H2O + O2 + N1-Acetylspermidine <=> h2o2 + ptrc + 3-Acetamidopropanal | extracellular space | - | - | -
N1-Acetylspermidine:oxygen oxidoreductase (deaminating) | H2O + O2 + N1-Acetylspermine <=> h2o2 + spmd + 3-Acetamidopropanal | periplasm | - | - | -
N1-acetylspermidine:oxygen oxidoreductase (3-acetamidopropanal-forming) | H2O + O2 + N1-Acetylspermidine <=> h2o2 + ptrc + 3-Acetamidopropanal | periplasm | - | - | -

Subsystem: spermine and spermidine degradation I